Nitrogen metabolism in Prevotella dentalis DSM 3688
Subsystem of 908937.28 (emmamglass/ProbioticsAndWomensHealth), a genome-scale metabolic model of Prevotella dentalis DSM 3688. It holds 3 reactions and 8 genes.
The model file names no subsystems; reactions are grouped by the subsystem or pathway that their identifiers have in BiGG, VMH, KEGG or MetaCyc, so a group may be only a fragment of its pathway.
Gene identifiers with a prefix, such as pdt:Prede_0218, appear to be sequence matches in KEGG and can belong to other species.

reaction | equation | compartment | EC | gene rule | PMID
rxn03978_c: ammonia:ferricytochrome-c oxidoreductase | 6 Cytochrome c3+ + 2 H2O + NH3 <-> Nitrite + 6 Cytochrome c2+ + 7 H+ | cytosol | 1.7.2.2 | pdt:Prede_0218 or pdt:Prede_0219 or adp:NCTC12871_01190 | -
rxn06874_c: reduced ferredoxin:dinitrogen oxidoreductase (ATP-hydrolysing) | N2 + 8 Reducedferredoxin + 16 H2O + 16 ATP <-> 8 Oxidizedferredoxin + H2 + 16 ADP + 16 Phosphate + 2 NH3 + 6 H+ | cytosol | 1.18.6.1 | mvn:Mevan_1152 or clj:CLJU_c23530 | -
rxn01016_c: ATP:carbamate phosphotransferase | Carbamate + ATP <-> ADP + Carbamoylphosphate | cytosol | 2.7.2.2 | pdt:Prede_2328 or pdt:Prede_2329 or haxi:HAALTHF_04080n | -

Genes: pdt:Prede_0218, pdt:Prede_0219, adp:NCTC12871_01190, mvn:Mevan_1152, clj:CLJU_c23530, pdt:Prede_2328, pdt:Prede_2329, haxi:HAALTHF_04080n